AGORA2 Campylobacter coli H56: Reactions with no subsystem
Organism: Campylobacter coli H56
21 reactions and 8 genes.

- ADP [cytosol] + 4 proton [periplasm] + hydrogenphosphate [cytosol] -> ATP [cytosol] + Water [cytosol] + 3 proton [cytosol]. ATP synthase (four protons for one ATP), periplasmatic, no gene assigned.
- 2 proton [cytosol] + 0.5 O2 [cytosol] + Ubiquinol-8 [cytosol] -> Water [cytosol] + 2 proton [periplasm] + Ubiquinone-8 [cytosol]. cytochrome oxidase bd (ubiquinol-8: 2 protons), periplasmatic, no gene assigned.
- proton + Nicotinamide adenine dinucleotide - reduced + Riboflavin -> Nicotinamide adenine dinucleotide + Reduced riboflavin in the cytosol. flavin reductase (NAD) (EC 1.5.1.36, 1.5.1.41), encoded by CCO96_RS07395. MetaNetX MNXR82867.
- Hydrogen [cytosol] + 2 proton [cytosol] + Ubiquinone-8 [cytosol] -> 2 proton [periplasm] + Ubiquinol-8 [cytosol]. hydrogenase (ubiquinone-8: 2 protons), periplasmatic, no gene assigned.
- 4.5 proton [cytosol] + Nicotinamide adenine dinucleotide - reduced [cytosol] + Ubiquinone-8 [cytosol] -> 3.5 proton [periplasm] + Nicotinamide adenine dinucleotide [cytosol] + Ubiquinol-8 [cytosol]. NADH dehydrogenase (ubiquinone-8 & 3.5 protons), periplasmatic, no gene assigned.
- Nitrate [periplasm] + Ubiquinol-8 [cytosol] -> Water [periplasm] + Nitrite [periplasm] + Ubiquinone-8 [cytosol]. Respiratory nitrate reductase, periplasmic (Ubiquinol), periplasmatic, no gene assigned.
- 2 proton [periplasm] + 3 Menaquinol 8 [cytosol] + Nitrite [periplasm] -> 2 Water [periplasm] + 3 Menaquinone 8 [cytosol] + Ammonium [periplasm]. Ammonia-forming cytochrome c nitrite reductase, periplasmic (Menaquinol), periplasmatic, no gene assigned.
- Hydrogen [cytosol] + 2 proton [cytosol] + Menaquinone 8 [cytosol] -> 2 proton [periplasm] + Menaquinol 8 [cytosol]. Hydrogenase (menaquinone8: 2 protons), periplasmatic, no gene assigned.
- 4 proton [cytosol] + Menaquinol 8 [cytosol] + 0.5 O2 [cytosol] -> Water [cytosol] + 4 proton [periplasm] + Menaquinone 8 [cytosol]. Cytochrome oxidase, proton pump (Menaquinol), periplasmatic, no gene assigned.
- 0.0030965 10-Formyltetrahydrofolate + 0.0030965 2-Demethylmenaquinone 8 + 0.0030965 5-Methyltetrahydrofolate + 0.0030965 acyl carrier protein + 0.025011 Peptidoglycan polymer (n subunits) + 0.0030965 Adenosylcobalamin + 0.42793 L-alanine + 0.0030965 S-Adenosyl-L-methionine + 0.2467 L-arginine + 0.20083 L-asparagine + 0.20083 L-aspartate + 40.1102 ATP + 0.0030965 calcium(2+) + 0.0030965 Chloride + 0.010648 cardiolipin (tetraoctadecanoyl, n-C18:0) + 0.010648 cardiolipin (14-methyl-hexadecanoyl, anteiso-C17) + 0.010648 cardiolipin (15-methyl-hexadecanoyl, iso-C17) + 0.0030965 Coenzyme A + 0.0030965 Co2+ + 0.025011 core oligosaccharide lipid A + 0.084104 CTP + 0.0030965 Cu2+ + 0.076147 L-cysteine + 0.022017 dATP + 0.010031 dCTP + 0.010031 dGTP + DNA replication + 0.02504 dTDP-L-rhamnose + 0.022017 dTTP + 0.0030965 Flavin adenine dinucleotide oxidized + 0.0030965 Fe2+ + 0.0030965 Fe3+ + 0.21909 L-glutamine + 0.21909 L-glutamate + 0.50987 Glycine + 0.0030965 Reduced glutathione + 0.13541 GTP + 35.5403 Water + 0.079264 L-histidine + 0.2418 L-isoleucine + 0.0030965 potassium + 0.02504 KDO(2)-lipid IV(A) with laurate + 0.37539 L-leucine + 0.28544 L-lysine + 0.1278 L-methionine + 0.0030965 magnesium + 0.0030965 Mn2+ + 0.0030965 Menaquinone 8 + 0.0030965 Nicotinamide adenine dinucleotide + 0.0030965 Nicotinamide adenine dinucleotide phosphate + 0.010648 phosphatidylethanolamine (dioctadecanoyl, n-C18:0) + 0.010648 Phosphatidylethanolamine (14-methyl-hexadecanoyl, anteiso-C17) + 0.010648 Phosphatidylethanolamine (15-methyl-hexadecanoyl, iso-C17) + 0.010648 Phosphatidylglycerol (dioctadecanoyl, n-C18:0) + 0.010648 Phosphatidylglycerol (14-methyl-hexadecanoyl, anteiso-C17) + 0.010648 Phosphatidylglycerol (15-methyl-hexadecanoyl, iso-C17) + 0.15452 L-phenylalanine + 0.0030965 Protoheme + 0.18435 L-proline + Protein biosynthesis + 0.0030965 Putrescine + 0.0030965 Pyridoxal 5-phosphate + 0.0030965 Ubiquinone-8 + 0.0030965 Riboflavin + RNA transcription + 0.17946 L-serine + 0.0030965 Siroheme + 0.0030965 sulfate + 0.0030965 Spermidine + 0.0030965 5,6,7,8-Tetrahydrofolate + 0.0030965 Thiamine diphosphate + 0.21107 L-threonine + 0.047202 L-tryptophan + 0.12068 L-tyrosine + 0.025011 Undecaprenyl diphosphate + 0.090832 UTP + 0.35223 L-valine + 0.0030965 Zinc -> 0.025011 Peptidoglycan polymer (n-1 subunits) + 40 ADP + 0.0030965 apoprotein + Produced biomass + 0.0030965 Cobinamide + 0.0030965 5,6-Dimethylbenzimidazole + 40 proton + 39.9969 hydrogenphosphate + 0.48461 Diphosphate in the cytosol. bio1, no gene assigned.
- 2 proton [cytosol] + Menaquinol 8 [cytosol] + 0.5 O2 [cytosol] -> Water [cytosol] + 2 proton [periplasm] + Menaquinone 8 [cytosol]. cytochrome oxidase bd (menaquinol-8: 2 protons), periplasmatic, no gene assigned.
- Dimethyl sulfoxide [periplasm] + Menaquinol 8 [cytosol] -> Dimethyl sulfide [periplasm] + Water [periplasm] + Menaquinone 8 [cytosol]. Dimethyl sulfoxide reductase (Menaquinol), periplasmatic, no gene assigned.
- Menaquinol 8 [cytosol] + Nitrate [periplasm] -> Water [periplasm] + Menaquinone 8 [cytosol] + Nitrite [periplasm]. Respiratory nitrate reductase, periplasmic (Menaquinol), periplasmatic, no gene assigned.
- 2 proton [periplasm] + Nitrite [periplasm] + 3 Ubiquinol-8 [cytosol] -> 2 Water [periplasm] + Ammonium [periplasm] + 3 Ubiquinone-8 [cytosol]. Ammonia-forming cytochrome c nitrite reductase, periplasmic (Ubiquinol), periplasmatic, no gene assigned.
- proton [periplasm] + Menaquinol 8 [cytosol] + Trimethylamine N-oxide [periplasm] -> Water [periplasm] + Menaquinone 8 [cytosol] + trimethylamine [periplasm]. Trimethylamine N-oxide reductase menaquinol 8 (extracellular) irreversible, periplasmatic, no gene assigned.
- 2-Demethylmenaquinol 8 [cytosol] + proton [periplasm] + Trimethylamine N-oxide [periplasm] <-> 2-Demethylmenaquinone 8 [cytosol] + Water [periplasm] + trimethylamine [periplasm]. Trimethylamine N-oxide reductase demethylmenaquinol 8 (extracellular), periplasmatic, no gene assigned.
- 2-Demethylmenaquinone 8 + Hydrogen -> 2-Demethylmenaquinol 8 in the cytosol. Hydrogenase (Demethylmenaquinone-8: 2 protons) (EC 1.12.99.6), encoded by unknown gene and CCO96_RS05065. MetaNetX MNXR69268.
- 2-Demethylmenaquinol 8 [cytosol] + Dimethyl sulfoxide [periplasm] -> 2-Demethylmenaquinone 8 [cytosol] + Dimethyl sulfide [periplasm] + Water [periplasm]. Dimethyl sulfoxide reductase (2-demethylmenaquinone), periplasmatic, no gene assigned.
- Glycerol 3-phosphate + Chinone <-> Dihydroxyacetone phosphate + Hydroquinone in the cytosol. sn-glycerol 3-phosphate:quinone oxidoreductase, encoded by FOC43_RS01685 [WP_002777349.1].
- 2 Ferrocytochrome C + 2 proton + 0.5 O2 -> 2 Ferricytochrome c + Water in the cytosol. cytochrome-c oxidase (2 protons) (EC 1.9.3.1), encoded by CCO96_RS08865 or CCO96_RS08870 or CCO96_RS08875 or CCO96_RS08880. MetaNetX MNXR68605.
- 6 Ferricytochrome c + 2 Water + Ammonium <-> 6 Ferrocytochrome C + 8 proton + Nitrite in the cytosol. Cytochrome c nitrite reductase (EC 1.7.2.2), encoded by CCO96_RS03575. MetaNetX MNXR93873.